Lactobacillus plantarum strain Nizo2801 (Tjmoutinho/Lactobacillus), a genome-scale metabolic model of Lactiplantibacillus plantarum: subsystems with one or two reactions
The model file names no subsystems; reactions are grouped by the subsystem or pathway that their identifiers have in BiGG, VMH, KEGG or MetaCyc, so a group may be only a fragment of its pathway.

- H2O + Isochorismate → Pyruvate + 2,3-Dihydroxy-2,3-dihydrobenzoate in the cytosol. Isochorismate pyruvate-hydrolase (EC 3.3.2.1), encoded by 1590_._215_._peg_._245.
Subsystem: Biosynthesis of siderophore group nonribosomal peptides

- H2O + NAD + trans-2-Methyl-5-isopropylhexa-2,5-dienal ⇌ NADH + 2 H+ + trans-2-Methyl-5-isopropylhexa-2,5-dienoic acid in the cytosol. trans-2-Methyl-5-isopropylhexa-2,5-dienal dehydrogenase (EC 1.2.1.-), encoded by 1590_._215_._peg_._2150.
- H2O + NAD + cis-2-Methyl-5-isopropylhexa-2,5-dienal ⇌ NADH + 2 H+ + cis-2-Methyl-5-isopropylhexa-2,5-dienoic acid in the cytosol. cis-2-Methyl-5-isopropylhexa-2,5-dienal dehydrogenase (EC 1.2.1.-), encoded by 1590_._215_._peg_._2150.
Subsystem: Limonene and pinene degradation

- S-Ribosylhomocysteine → Homocysteine + 4-5-dihydroxy-2-3-pentanedione in the cytosol. S-ribosylhomocysteine lyase (EC 4.4.1.21), encoded by 1590_._215_._peg_._2586.
Subsystem: S-adenosyl-L-methionine cycle I

- H2O + H+ + Guanosine ⇌ NH3 + Xanthosine in the cytosol. Guanosine aminohydrolase (EC 3.5.4.15), encoded by 1590_._215_._peg_._2135.
Subsystem: superpathway of purines degradation in plants

- Putrescine + Spermidine ⇌ 1,3-Propanediamine + Homospermidine in the cytosol. Spermidine:putrescine 4-aminobutyltransferase (propane-1,3-diamine-forming) (EC 2.5.1.44, 2.5.1.45), encoded by 1590_._215_._peg_._2211.
Subsystem: homospermidine biosynthesis

- H2O + PPi → 2 Phosphate + H+ in the cytosol. diphosphate phosphohydrolase (EC 3.6.1.1), encoded by 1590_._215_._peg_._86.
Subsystem: (aminomethyl)phosphonate degradation

- 2 Putrescine ⇌ NH3 + Homospermidine in the cytosol. Putrescine:putrescine 4-aminobutyltransferase (ammonia-forming) (EC 2.5.1.44), encoded by 1590_._215_._peg_._2211.
Subsystem: Tropane, piperidine and pyridine alkaloid biosynthesis

- D-Mucic acid → H2O + 5-Dehydro-4-deoxy-D-glucarate in the cytosol. galactarate hydro-lyase (5-dehydro-4-deoxy-D-glucarate-forming) (EC 4.2.1.42), encoded by 1590_._215_._peg_._571.
- Phosphate + H+ + GDP-L-galactose ⇌ GDP + L-Galactose 1-phosphate in the cytosol. rxn07493 (EC 2.7.7.-, 2.7.7.69), encoded by 1590_._215_._peg_._57.
Subsystem: Ascorbate and aldarate metabolism

- ATP + Acetate ⇌ ADP + Acetylphosphate in the cytosol. ATP:acetate phosphotransferase (EC 2.7.2.1, 2.7.2.15), encoded by 1590_._215_._peg_._1326 or 1590_._215_._peg_._1584 or 1590_._215_._peg_._786.
- Phosphate + Acetyl-CoA ⇌ CoA + Acetylphosphate in the cytosol. acetyl-CoA:phosphate acetyltransferase (EC 2.3.1.8), encoded by 1590_._215_._peg_._2619.
Subsystem: Taurine and hypotaurine metabolism

- NAD + 2-Deoxy-D-gluconate ⇌ NADH + H+ + 3-Dehydro-2-deoxy-D-gluconate in the cytosol. 2-deoxy-D-gluconate 3-dehydrogenase (EC 1.1.1.125), encoded by 1590_._215_._peg_._3233.
Subsystem: 2-deoxy-D-glucose 6-phosphate degradation

- H2O + Inositol 1-phosphate → Phosphate + L-Inositol in the cytosol. 1D-myo-Inositol 1-phosphate phosphohydrolase (EC 3.1.3.25), encoded by 1590_._215_._peg_._1229.
- H2O + Inositol 4-phosphate → Phosphate + L-Inositol in the cytosol. 1D-myo-Inositol 4-phosphate phosphohydrolase (EC 3.1.3.25), encoded by 1590_._215_._peg_._1229.
Subsystem: Inositol phosphate metabolism

- H2O + NAD + beta-Alanopine ⇌ NADH + Pyruvate + H+ + beta-Alanine in the cytosol. N-(D-1-carboxyethyl)-beta-alanine:NAD+ oxidoreductase (beta-alanine-forming) (EC 1.5.1.26), encoded by 1590_._215_._peg_._61.
Subsystem: pyruvate fermentation to opines

- H2O + 2 H+ + Citrulline ⇌ CO2 + NH3 + Ornithine in the cytosol. L-Citrulline N5-carbamoyldihydrolase (EC 3.5.1.20), encoded by 1590_._215_._peg_._1455 or 1590_._215_._peg_._1742 or 1590_._215_._peg_._2151.
Subsystem: L-proline biosynthesis II (from arginine)

- UDP-N-acetyl-D-mannosamine + Undecaprenyl diphospho N-acetyl-glucosamine ⇌ UDP + N-Acetyl-beta-D-mannosaminyl-1,4-N-acetyl-D- glucosaminyldiphosphoundecaprenol in the cytosol. UDP-N-acetyl-D-mannosamine:N-acetyl-beta-D-glucosaminyldiphosphoundecaprenol beta-1,4-N-acetylmannosaminyltransferase (EC 2.4.1.187), encoded by 1590_._215_._peg_._2731.
Subsystem: poly(ribitol phosphate) wall teichoic acid biosynthesis I (B. subtilis)

- 2 Sucrose ⇌ D-Glucose + 1F-beta-D-Fructosylsucrose in the cytosol. sucrose:sucrose 1'-beta-D-fructosyltransferase (EC 2.4.1.99), encoded by 1590_._215_._peg_._2732 or 1590_._215_._peg_._2912.
Subsystem: fructan biosynthesis

- Glycerol [cytosol] ⇌ Glycerol [extracellular]. glycerol transport in/out via diffusion reversible, encoded by 1590_._215_._peg_._1362 or 1590_._215_._peg_._1420 or 1590_._215_._peg_._2254 or 1590_._215_._peg_._3176 or 1590_._215_._peg_._3177 or 1590_._215_._peg_._556.
Subsystem: glycerol degradation I

- ATP + Dephospho-CoA ⇌ Adenine + 2'-(5''-triphosphoribosyl)-3'-dephospho-CoA in the cytosol. ATP:3'-dephospho-CoA 5-triphosphoribosyltransferase (EC 2.4.2.52, 2.7.8.25), encoded by 1590_._215_._peg_._2054.
Subsystem: citrate lyase activation

- L-Arginine + Glyceraldehyde3-phosphate ⇌ Phosphate + H+ + L-N2-(2-Carboxyethyl)arginine in the cytosol. rxn03762 (EC 2.5.1.66), encoded by 1590_._215_._peg_._2042 or 1590_._215_._peg_._676.
Subsystem: Clavulanic acid biosynthesis

- H2O + Acetyl-CoA + Acetoacetyl-CoA → CoA + H+ + HMG-CoA in the cytosol. acetyl-CoA:acetoacetyl-CoA C-acetyltransferase (thioester-hydrolysing, carboxymethyl-forming) (EC 2.3.3.10, 4.1.3.5), encoded by 1590_._215_._peg_._3035.
Subsystem: Synthesis and degradation of ketone bodies

- 2 GSH + 15(S)-HPETE ⇌ H2O + Oxidized glutathione + 15(S)-HETE in the cytosol. Glutathione: 15-HPETE oxidoreductase (EC 1.11.1.9), encoded by 1590_._215_._peg_._1318.
- 2 GSH + 5(S)-HPETE ⇌ H2O + Oxidized glutathione + 5-HETE in the cytosol. Glutathione: 5-HPETE oxidoreductase (EC 1.11.1.9), encoded by 1590_._215_._peg_._1318.
Subsystem: Arachidonic acid metabolism

- CMP + 2 H+ + Plasmenylethanolamine ⇌ CDPethanolamine + 1-Alkenyl-2-acylglycerol in the cytosol. rxn07261 (EC 2.7.8.1), encoded by 1590_._215_._peg_._1275.
- CDPethanolamine + 1-Alkyl-2-acylglycerol ⇌ CMP + 2 H+ + 1-Alkyl-2-acylglycerophosphoethanolamine in the cytosol. CDPethanolamine:1-alkyl-2-acylglycerol ethanolaminephosphotransferase (EC 2.7.8.1), encoded by 1590_._215_._peg_._1275.
Subsystem: Ether lipid metabolism

- ATP + Lipoate ⇌ PPi + Lipoyl-AMP in the cytosol. ATP:lipoate adenylyltransferase (EC 2.7.7.63), encoded by 1590_._215_._peg_._2203 or 1590_._215_._peg_._2947.
Subsystem: Lipoic acid metabolism

- UDP-galactose + Undecaprenylphosphate ⇌ UMP + alpha-D-Galactosyl-diphosphoundecaprenol in the cytosol. UDP galactose:undecaprenyl-phosphate galactose phosphotransferase (EC 2.7.8.6), encoded by 1590_._215_._peg_._578 or 1590_._215_._peg_._598.
Subsystem: succinoglycan biosynthesis

- H2O + NAD + 1-Hydroxy-2-naphthaldehyde ⇌ NADH + 2 H+ + 1-Hydroxy-2-naphthoate in the cytosol. rxn03921 (EC 1.2.1.-), encoded by 1590_._215_._peg_._2150.
- H2O + NAD + o-Formylbenzoic acid ⇌ NADH + 2 H+ + Phthalate in the cytosol. 2-formylbenzoate:NAD+ oxidoreductase (EC 1.2.1.78), encoded by 1590_._215_._peg_._2150.
Subsystem: Polycyclic aromatic hydrocarbon degradation

- NAD + trans-3-Chloro-2-propene-1-ol ⇌ NADH + H+ + 3-Chloroallyl aldehyde in the cytosol. trans-3-Chloro-2-propene-1-ol:NAD+ oxidoreductase (EC 1.1.1.1), encoded by 1590_._215_._peg_._1059 or 1590_._215_._peg_._1551 or 1590_._215_._peg_._240 or 1590_._215_._peg_._803 or 1590_._215_._peg_._887.
- NAD + cis-3-Chloro-2-propene-1-ol ⇌ NADH + H+ + cis-3-Chloroallyl aldehyde in the cytosol. cis-3-Chloro-2-propene-1-ol:NAD+ oxidoreductase (EC 1.1.1.1), encoded by 1590_._215_._peg_._1059 or 1590_._215_._peg_._1551 or 1590_._215_._peg_._240 or 1590_._215_._peg_._803 or 1590_._215_._peg_._887.
Subsystem: Chloroalkane and chloroalkene degradation

- S-Adenosyl-L-methionine + Apigenin ⇌ S-Adenosyl-homocysteine + H+ + Acacetin in the cytosol. S-Adenosyl-L-methionine:5,7,4'-trihydroxyflavone 4'-O-methyltransferase (EC 2.1.1.75), encoded by 1590_._215_._peg_._1915 or 1590_._215_._peg_._212.
Subsystem: Flavone and flavonol biosynthesis

- ACTN ⇌ (S)-Acetoin in the cytosol. (R)-Acetoin racemase (EC 5.1.2.4), encoded by 1590_._215_._peg_._278.
Subsystem: Butanoate metabolism

- Isopentenyldiphosphate + Farnesyldiphosphate → PPi + H+ + trans,trans,cis-Geranylgeranyl diphosphate in the cytosol. Farnesyl diphosphate:Isopentenyl diphosphate farnesyl cistransferase (EC 2.5.1.-), encoded by 1590_._215_._peg_._3049.
Subsystem: rubber biosynthesis

- H2O + NADP + Nitrite ⇌ NADPH + H+ + Nitrate in the cytosol. nitrite:NADP+ oxidoreductase (EC 1.7.1.2, 1.7.1.3), encoded by 1590_._215_._peg_._1866.
Subsystem: Nitrogen metabolism

- DMAPP + Leachianone G ⇌ PPi + H+ + Sophoraflavanone G in the cytosol. dimethylallyl-diphosphate:leachianone-G 2''-dimethylallyltransferase (EC 2.5.1.71), encoded by 1590_._215_._peg_._318.
Subsystem: sophoraflavanone G biosynthesis

- NAD + Galactitol 1-phosphate ⇌ NADH + L-Tagatose 6-phosphate in the cytosol. galactitol-1-phosphate:NAD+ oxidoreductase (EC 1.1.1.251), encoded by 1590_._215_._peg_._3246.
Subsystem: galactitol degradation

- Phosphoenolpyruvate + Glycerone ⇌ Pyruvate + Glycerone-phosphate in the cytosol. Phosphoenolpyruvate:glycerone phosphotransferase (EC 2.7.1.121), encoded by 1590_._215_._peg_._1363 or 1590_._215_._peg_._1363 or 1590_._215_._peg_._1364 or (1590_._215_._peg_._1365 or 1590_._215_._peg_._1366).
Subsystem: glycerol degradation V

- NAD + 1-Alcohol ⇌ NADH + H+ + RCHO in the cytosol. primary_alcohol:NAD+ oxidoreductase (EC 1.1.1.1, 1.1.1.71), encoded by 1590_._215_._peg_._1059 or 1590_._215_._peg_._1551 or 1590_._215_._peg_._240 or 1590_._215_._peg_._803 or 1590_._215_._peg_._887.
- 2 Acetyl-CoA → CoA + Acetoacetyl-CoA in the cytosol. Acetyl-CoA:acetyl-CoA C-acetyltransferase (EC 2.3.1.9), no gene assigned.
Subsystem: Fatty Acid Degradation

- NAD + 6-Phospho-D-gluconate ⇌ NADH + CO2 + D-Ribulose5-phosphate in the cytosol. rxn11040 (EC 1.1.1.343, 1.1.1.44), encoded by 1590_._215_._peg_._1858 or 1590_._215_._peg_._352.
Subsystem: heterolactic fermentation

- ADP [cytosol] + Phosphate [cytosol] + 4 H+ [extracellular] ⇌ H2O [cytosol] + ATP [cytosol] + 3 H+ [cytosol]. F(1)-ATPase (EC 3.6.3.14, 7.1.2.2), encoded by 1590_._215_._peg_._2043 and 1590_._215_._peg_._2044 and 1590_._215_._peg_._2045 and 1590_._215_._peg_._2046.
Subsystem: ATP biosynthesis

- L-Alanine ⇌ D-Alanine in the cytosol. alanine racemase (EC 5.1.1.1), encoded by 1590_._215_._peg_._687 or (1590_._215_._peg_._2221 or 1590_._215_._peg_._368).
- ATP + 2 D-Alanine → ADP + Phosphate + H+ + Ala-Ala in the cytosol. D-AlanineD-Alanine ligase (ADP-forming) (EC 6.3.2.4), no gene assigned.
Subsystem: D-Alanine metabolism

- CTP + KDO → PPi + H+ + CMP-KDO in the cytosol. CTP:3-deoxy-D-manno-octulosonate cytidylyltransferase (EC 2.7.7.38), encoded by 1590_._215_._peg_._3050.
Subsystem: Lipopolysaccharide biosynthesis

- D-Lactate + Ubiquinone-8 → Pyruvate + Ubiquinol-8 in the cytosol. D-lactate dehydrogenase (EC 1.1.-.-, 1.1.2.4, 1.1.5.-), encoded by 1590_._215_._peg_._2679 or 1590_._215_._peg_._3043.
Subsystem: superpathway of methylglyoxal degradation

- NADH + H+ + Ubiquinone-8 → NAD + Ubiquinol-8 in the cytosol. dihydronicotinamide adenine dinucleotide-coenzyme Q reductase (EC 1.6.5.2, 1.6.5.3, 1.6.5.9), encoded by 1590_._215_._peg_._789.
Subsystem: aerobic respiration I (cytochrome c)

- H2O + 2'-Hydroxybiphenyl-2-sulfinate ⇌ Sulfite + 2-Biphenylol in the cytosol. 2'-hydroxybiphenyl-2-sulfinate sulfohydrolase (EC 3.13.1.3), encoded by 1590_._215_._peg_._1341 or 1590_._215_._peg_._1344 or 1590_._215_._peg_._1359.
Subsystem: dibenzothiophene desulfurization

- H2O + 3-Ketolactose ⇌ beta-D-Glucose + 3-Keto-beta-D-galactose in the cytosol. 3-Ketolactose galactohydrolase (EC 3.2.1.23), encoded by 1590_._215_._peg_._3203.
Subsystem: lactose degradation II

- Violaxanthin ⇌ Neoxanthin in the cytosol. violaxanthin-neoxanthin isomerase (epoxide-opening) (EC 5.3.99.9), encoded by 1590_._215_._peg_._1806 or 1590_._215_._peg_._1911 or 1590_._215_._peg_._2756.
- 9'-cis-Neoxanthin ⇌ 9-cis-Violaxanthin in the cytosol. violaxanthin-neoxanthin isomerase (epoxide-opening) (EC 5.3.99.9), encoded by 1590_._215_._peg_._1806 or 1590_._215_._peg_._1911 or 1590_._215_._peg_._2756.
Subsystem: Carotenoid biosynthesis

- (Z)-Phenylacetaldehyde oxime ⇌ H2O + Benzyl cyanide in the cytosol. (Z)-phenylacetaldehyde-oxime hydro-lyase (EC 4.99.1.7), encoded by 1590_._215_._peg_._687.
Subsystem: Cyanoamino acid metabolism

- Isopentenyldiphosphate + Geranylgeranyl diphosphate → PPi + H+ + pendp in the cytosol. geranylgeranyl-diphosphate:isopentenyl-diphosphate transtransferase (EC 2.5.1.81), encoded by (1590_._215_._peg_._2473 or 1590_._215_._peg_._518) or 1590_._215_._peg_._2474.
Subsystem: ophiobolin F biosynthesis

- NADH + H+ + Chloral hydrate ⇌ H2O + NAD + Trichloroethanol in the cytosol. Trichloroethanol:NAD+ oxidoreductase (EC 1.1.1.1), encoded by 1590_._215_._peg_._1059 or 1590_._215_._peg_._1551 or 1590_._215_._peg_._240 or 1590_._215_._peg_._803 or 1590_._215_._peg_._887.
Subsystem: Metabolism of xenobiotics by cytochrome P450

- CMP-N-acetylneuraminate + GM3 ⇌ CMP + H+ + GD3 in the cytosol. CMP-N-acetylneuraminate:alpha-N-acetylneuraminyl-2,3-beta-D-galactoside alpha-2,8-N-acetylneuraminyltransferase (EC 2.4.99.8), encoded by 1590_._215_._peg_._296.
- H2O + GM1 ⇌ Galactose + GM2 in the cytosol. D-Galactosyl-N-acetyl-D-galactosaminyl-(N-acetylneuraminyl)-D- galactosyl-D-glucosylceramide galactohydrolase (EC 3.2.1.23), encoded by 1590_._215_._peg_._3203.
Subsystem: Glycosphingolipid biosynthesis - ganglio series

- H+ + 4-Carboxymuconolactone → CO2 + 3-oxoadipate-enol-lactone in the cytosol. 4-Carboxymuconolactone carboxy-lyase (EC 4.1.1.44), encoded by 1590_._215_._peg_._1078.
- H2O + NAD + CO2 + Quinol → NADH + O2 + 2 H+ + 4-Hydroxybenzoate in the cytosol. 4-hydroxybenzoate,NADH:oxygen oxidoreductase (1-hydroxylating, decarboxylating) (EC 1.14.13.64), no gene assigned.
Subsystem: Benzoate degradation

- Homocysteine + S-Methyl-L-methionine ⇌ 2 L-Methionine + H+ in the cytosol. S-methylmethionine homocysteine transmethylase (EC 2.1.1.10), encoded by 1590_._215_._peg_._1709.
Subsystem: L-methionine salvage from L-homocysteine

- ATP + DMAPP ⇌ PPi + H+ + Isopentenyl-ATP in the cytosol. 2-Isopentenyl-diphosphate:ATP delta2-isopentenyltransferase (EC 2.5.1.-, 2.5.1.112), encoded by 1590_._215_._peg_._1891.
- ADP + DMAPP ⇌ PPi + H+ + Isopentenyl-ADP in the cytosol. 2-Isopentenyl-diphosphate:ADP delta2-isopentenyltransferase (EC 2.5.1.-, 2.5.1.112), encoded by 1590_._215_._peg_._1891.
Subsystem: Zeatin biosynthesis

- NADPH + H+ + N2-Acetyl-L-aminoadipyl-delta-phosphate → NADP + Phosphate + N2-Acetyl-L-aminoadipate semialdehyde in the cytosol. rxn04658 (EC 1.2.1.-), encoded by 1590_._215_._peg_._2150.
Subsystem: L-lysine biosynthesis V

- Farnesyldiphosphate ⇌ PPi + H+ + alpha-Farnesene in the cytosol. (2E,6E)-farnesyl-diphosphate lyase [(3E,6E)-alpha-farnesene-forming] (EC 4.2.3.46), encoded by 1590_._215_._peg_._3063.
Subsystem: Sesquiterpenoid and triterpenoid biosynthesis

- NAD + CoA + 2-Oxoglutarate ⇌ NADH + CO2 + Succinyl-CoA in the cytosol. 2-Oxoglutarate dehydrogenase complex (EC 1.2.1.M9, 1.2.4.2, 1.8.1.4), encoded by 1590_._215_._peg_._2539.
Subsystem: superpathway of cytosolic glycolysis (plants), pyruvate dehydrogenase and TCA cycle

- PRPP + 5-FU ⇌ PPi + 5-Fluorouridine monophosphate in the cytosol. 5-fluorouridine monophosphate:diphosphate phospho-alpha-D-ribosyl-transferase (EC 2.4.2.10), encoded by 1590_._215_._peg_._2956.
- H2O + H+ + 5'-Deoxy-5-fluorocytidine ⇌ NH3 + Doxifluridine in the cytosol. 5'-deoxy-5-fluorocytidine aminohydrolase (EC 3.5.4.5), encoded by 1590_._215_._peg_._299.
Subsystem: Drug metabolism - other enzymes

- H2O + Acrylamide → NH3 + Acrylate in the cytosol. AMID5 (EC 3.5.1.4), encoded by 1590_._215_._peg_._625.
Subsystem: Styrene degradation

- CO2 + 2-Oxobutyrate ⇌ H+ + Methyloxaloacetate in the cytosol. methyloxaloacetate carboxy-lyase (2-oxobutanoate-forming) (EC 4.1.1.3), encoded by 1590_._215_._peg_._178.
Subsystem: C5-Branched dibasic acid metabolism

- O2 + 2 p-hydroxyphenylpyruvate ⇌ 2 CO2 + 2 4-Hydroxyphenylacetate in the cytosol. 4-Hydroxyphenylpyruvate:oxygen oxidoreductase (decarboxylating) (EC 1.2.3.13), encoded by 1590_._215_._peg_._1562 or 1590_._215_._peg_._1564 or 1590_._215_._peg_._2215 or 1590_._215_._peg_._2659 or 1590_._215_._peg_._2661.
- NAD + 3,4-Dihydroxyphenylethyleneglycol ⇌ NADH + H+ + 3,4-Dihydroxymandelaldehyde in the cytosol. 3,4-Dihydroxyphenylethyleneglycol:NAD+ oxidoreductase (EC 1.1.1.1), encoded by 1590_._215_._peg_._1059 or 1590_._215_._peg_._1551 or 1590_._215_._peg_._240 or 1590_._215_._peg_._803 or 1590_._215_._peg_._887.
Subsystem: Tyrosine metabolism

- ATP + Sedoheptulose7-phosphate ⇌ ADP + H+ + Sedoheptulose 1,7-bisphosphate in the cytosol. ATP:Sedoheptulose 7-phosphate 1-phosphotransferase (EC 2.7.1.11), encoded by 1590_._215_._peg_._36 or (1590_._215_._peg_._1732 or 1590_._215_._peg_._2433).
Subsystem: sedoheptulose bisphosphate bypass

- NADP + D-glucose-6-phosphate ⇌ NADPH + H+ + 6-phospho-D-glucono-1-5-lactone in the cytosol. D-glucose-6-phosphate:NADP+ 1-oxidoreductase (EC 1.1.1.363, 1.1.1.49), encoded by 1590_._215_._peg_._2991.
Subsystem: pentose phosphate pathway (oxidative branch) I

- D-Arabinonate ⇌ H2O + 2-Dehydro-3-deoxy-D-xylonate in the cytosol. D-Arabinonate hydro-lyase (EC 4.2.1.5), encoded by 1590_._215_._peg_._1387.
Subsystem: superpathway of pentose and pentitol degradation

- NADP + 2 PPi + H+ + Supraene → NADPH + 2 Farnesyldiphosphate in the cytosol. Squalene synthase (EC 2.5.1.21), no gene assigned.
Subsystem: superpathway of ergosterol biosynthesis I

- NAD + CoA + 3MOP → NADH + CO2 + 2-Methylbutyryl-CoA in the cytosol. (S)-3-methyl-2-oxopentanoate:NAD+ 2-oxidoreductase (CoA-methylbutanoylating) (EC 1.2.1.-, 1.2.1.25), no gene assigned.
Subsystem: L-isoleucine degradation I

- UDP-N-acetylglucosamine + Undecaprenylphosphate → UMP + Undecaprenyl diphospho N-acetyl-glucosamine in the cytosol. UDP-N-acetyl-D-glucosamine:undecaprenyl-phosphate N-acetyl-D-glucosamine phosphotransferase (EC 2.7.8.33), no gene assigned.
Subsystem: enterobacterial common antigen biosynthesis

- NAD + CoA + 4MOP → NADH + CO2 + Isovaleryl-CoA in the cytosol. 4-methyl-2-oxopentanoate:NAD+ oxidoreductase (CoA-mehtylpropanoylating) (EC 1.2.1.25), no gene assigned.
Subsystem: L-leucine degradation I